KBase model GCF_000063545.1: Cofactor and Prosthetic Group Biosynthesis
Organism: Orientia tsutsugamushi str. Boryong
5 reactions and 1 gene.
The model file names no subsystems; reactions are grouped by the subsystem or pathway that their identifiers have in BiGG, VMH, KEGG or MetaCyc, so a group may be only a fragment of its pathway.

1. thiazole phosphate synthesis (rxn09310_c0)
   ATP + L-Tyrosine + L-Cysteine + 1-deoxy-D-xylulose5-phosphate -> H2O + CO2 + PPi + AMP + L-Alanine + 2 H+ + 4-Methyl-5--2-phosphoethyl-thiazole + 4-Hydroxy-benzylalcohol  (cytosol)
   Genes: OTBS_RS05255

2. S-adenosylmethione:2-demethylmenaquinone methyltransferase (rxn10094_c0)
   S-Adenosyl-L-methionine + 2-Demethylmenaquinone 8 -> S-Adenosyl-homocysteine + H+ + Menaquinone 8  (cytosol)

3. protoporphyrinogen oxidase (anaerobic) (rxn09180_c0), EC 1.3.3.4
   3 Fumarate + ProtoporphyrinogenIX -> 3 Succinate + Protoporphyrin  (cytosol)

4. 4-amino-2-methyl-5-phosphomethylpyrimidine synthetase (rxn08131_c0)
   H2O + NAD + AIR -> NADH + 2 Formate + 4 H+ + 4-Amino-5-phosphomethyl-2-methylpyrimidine  (cytosol)

5. 2C-methyl-D-erythritol 2,4 cyclodiphosphate dehydratase (rxn05293_c0)
   NADH + H+ + 2-C-methyl-D-erythritol2-4-cyclodiphosphate -> H2O + NAD + 1-Hydroxy-2-methyl-2-butenyl 4-diphosphate  (cytosol)